Pathway: Metabolic pathways - Burkholderia oklahomensis EO147 (part 10 of 10)
KEGG pathway bok01100
Organism: Burkholderia oklahomensis EO147 (Prokaryotes > Bacteria > Betaproteobacteria > Burkholderia)
Projected from a reference pathway through KEGG orthologs, so not all of it need apply to this organism.

[Further reactions]
UDP-N-acetylmuramoyl-L-alanine <=> UDP-N-acetylmuramoyl-L-alanyl-D-glutamate. ATP + UDP-N-acetylmuramoyl-L-alanine + D-Glutamate <=> ADP + Orthophosphate + UDP-N-acetylmuramoyl-L-alanyl-D-glutamate (R02783, EC 6.3.2.9). Catalysed by UDP-N-acetylmuramoylalanine--D-glutamate ligase: murD (DM82_2695).
UDP-N-acetylmuramoyl-L-alanyl-gamma-D-glutamyl-L-lysine <=> UDPMurNAc(oyl-L-Ala-D-gamma-Glu-L-Lys-D-Ala-D-Ala). ATP + UDP-N-acetylmuramoyl-L-alanyl-gamma-D-glutamyl-L-lysine + D-Alanyl-D-alanine <=> ADP + Orthophosphate + UDPMurNAc(oyl-L-Ala-D-gamma-Glu-L-Lys-D-Ala-D-Ala) (R04573, EC 6.3.2.10). Catalysed by UDP-N-acetylmuramoyl-tripeptide--D-alanyl-D-alanine ligase: murF.
UDPMurNAc(oyl-L-Ala-D-gamma-Glu-L-Lys-D-Ala-D-Ala) <=> MurAc(oyl-L-Ala-D-gamma-Glu-L-Lys-D-Ala-D-Ala)-diphospho-undecaprenol. UDPMurNAc(oyl-L-Ala-D-gamma-Glu-L-Lys-D-Ala-D-Ala) + di-trans,poly-cis-Undecaprenyl phosphate <=> UMP + MurAc(oyl-L-Ala-D-gamma-Glu-L-Lys-D-Ala-D-Ala)-diphospho-undecaprenol (R05629, EC 2.7.8.13). Catalysed by phospho-N-acetylmuramoyl-pentapeptide-transferase: mraY.
MurAc(oyl-L-Ala-D-gamma-Glu-L-Lys-D-Ala-D-Ala)-diphospho-undecaprenol <=> Undecaprenyl-diphospho-N-acetylmuramoyl-(N-acetylglucosamine)-L-alanyl-gamma-D-glutamyl-L-lysyl-D-alanyl-D-alanine. MurAc(oyl-L-Ala-D-gamma-Glu-L-Lys-D-Ala-D-Ala)-diphospho-undecaprenol + UDP-N-acetyl-alpha-D-glucosamine <=> Undecaprenyl-diphospho-N-acetylmuramoyl-(N-acetylglucosamine)-L-alanyl-gamma-D-glutamyl-L-lysyl-D-alanyl-D-alanine + UDP (R05662, EC 2.4.1.227). Catalysed by UDP-N-acetylglucosamine--N-acetylmuramyl-(pentapeptide) pyrophosphoryl-undecaprenol N-acetylglucosamine transferase: murG.
XTP <=> Xanthosine 5'-phosphate. XTP + H2O <=> Xanthosine 5'-phosphate + Diphosphate (R02720, EC 3.6.1.66). Catalysed by XTP/dITP diphosphohydrolase: rdgB.
D-Sorbitol <=> L-Sorbose. D-Sorbitol + FAD <=> FADH2 + L-Sorbose (R02925, EC 1.1.99.21). Catalysed by D-sorbitol/glycerol dehydrogenase (acceptor) large subunit: polS.
Pantetheine <=> Pantetheine 4'-phosphate. ATP + Pantetheine <=> ADP + Pantetheine 4'-phosphate (R02971, EC 2.7.1.33). Catalysed by type III pantothenate kinase: coaX.
UDP-N-acetylmuramoyl-L-alanine <=> UDP-N-acetylmuramate. ATP + UDP-N-acetylmuramate + L-Alanine <=> ADP + Orthophosphate + UDP-N-acetylmuramoyl-L-alanine (R03193, EC 6.3.2.8). Catalysed by UDP-N-acetylmuramate--alanine ligase: murC (DM82_2691).
4-Trimethylammoniobutanal <=> 4-Trimethylammoniobutanoate. 4-Trimethylammoniobutanal + NAD+ + H2O <=> 4-Trimethylammoniobutanoate + NADH + H+ (R03283, EC 1.2.1.3). Catalysed by aldehyde dehydrogenase (NAD+): DM82_1437, DM82_450.
4-Trimethylammoniobutanoate <=> Carnitine. 4-Trimethylammoniobutanoate + 2-Oxoglutarate + Oxygen <=> Carnitine + Succinate + CO2 (R02397, EC 1.14.11.1). Catalysed by gamma-butyrobetaine dioxygenase: DM82_5272, DM82_5369.
3-Hydroxyphenylacetate <=> 3,4-Dihydroxyphenylacetate. 3-Hydroxyphenylacetate + Oxygen + NADH + H+ <=> 3,4-Dihydroxyphenylacetate + NAD+ + H2O (R03299, EC 1.14.14.9). Catalysed by flavin reductase (NADH): hpaC.
2-Carboxy-2,5-dihydro-5-oxofuran-2-acetate <=> 3-Carboxy-cis,cis-muconate (R03307, EC 5.5.1.2). Catalysed by 3-carboxy-cis,cis-muconate cycloisomerase: pcaB (DM82_3909).
3-Carboxy-cis,cis-muconate <=> 3,4-Dihydroxybenzoate. 3,4-Dihydroxybenzoate + Oxygen <=> 3-Carboxy-cis,cis-muconate (R01631, EC 1.13.11.3). Catalysed by protocatechuate 3,4-dioxygenase, alpha subunit: pcaG (DM82_5467); protocatechuate 3,4-dioxygenase, beta subunit: pcaH (DM82_5466).
2-Carboxy-2,5-dihydro-5-oxofuran-2-acetate <=> 2-Oxo-2,3-dihydrofuran-5-acetate. 2-Carboxy-2,5-dihydro-5-oxofuran-2-acetate <=> 2-Oxo-2,3-dihydrofuran-5-acetate + CO2 (R03470, EC 4.1.1.44). Catalysed by 4-carboxymuconolactone decarboxylase: DM82_1523, pcaC (DM82_3907), DM82_3985, DM82_5108.
2',3'-Cyclic AMP <=> 3'-AMP. 2',3'-Cyclic AMP + H2O <=> 3'-AMP (R03537, EC 3.1.4.16). Catalysed by 2',3'-cyclic-nucleotide 2'-phosphodiesterase / 3'-nucleotidase: cpdB (DM82_3616).
3'-AMP <=> Adenosine. 3'-AMP + H2O <=> Adenosine + Orthophosphate (R01562, EC 3.1.3.6). Catalysed by 2',3'-cyclic-nucleotide 2'-phosphodiesterase / 3'-nucleotidase: cpdB; 5'/3'-nucleotidase: surE.
2',3'-Cyclic UMP <=> 3'-UMP. 2',3'-Cyclic UMP + H2O <=> 3'-UMP (R03538, EC 3.1.4.16). Catalysed by 2',3'-cyclic-nucleotide 2'-phosphodiesterase / 3'-nucleotidase: cpdB.
3'-UMP <=> Uridine. 3'-UMP + H2O <=> Uridine + Orthophosphate (R01877, EC 3.1.3.6). Catalysed by 2',3'-cyclic-nucleotide 2'-phosphodiesterase / 3'-nucleotidase: cpdB; 5'/3'-nucleotidase: surE.
Cyanate <=> Carbamate. Cyanate + H+ + HCO3- <=> CO2 + Carbamate (R03546, EC 4.2.1.104). Catalysed by cyanate lyase: cynS (DM82_2612).
Carbamate <=> Carbamoyl phosphate. ATP + Carbamate <=> ADP + Carbamoyl phosphate (R01395, EC 2.7.2.2, 6.3.5.5). Catalysed by carbamate kinase: arcC; carbamoyl-phosphate synthase large subunit: carB; carbamoyl-phosphate synthase small subunit: carA.
D-Allose 6-phosphate <=> D-Allulose 6-phosphate (R09030, EC 5.3.1.6). Catalysed by ribose 5-phosphate isomerase B: rpiB.
L-Selenocysteine <=> L-Alanine + Hydrogen selenide. L-Selenocysteine + Reduced acceptor <=> Hydrogen selenide + L-Alanine + Acceptor (R03599, EC 4.4.1.16). Catalysed by cysteine desulfurase / selenocysteine lyase: sufS (DM82_1986), sufS (DM82_5527).
Hydrogen selenide <=> Selenophosphoric acid. ATP + Hydrogen selenide + H2O <=> AMP + Selenophosphoric acid + Orthophosphate (R03595, EC 2.7.9.3). Catalysed by selenide, water dikinase: selD (DM82_4290).
Selenophosphoric acid <=> L-Selenocysteinyl-tRNA(Sec). L-Seryl-tRNA(Sec) + Selenophosphoric acid <=> L-Selenocysteinyl-tRNA(Sec) + Orthophosphate (R08219, EC 2.9.1.1). Catalysed by L-seryl-tRNA(Ser) seleniumtransferase: selA (DM82_5890).
Glutaminyl-tRNA <=> L-Glutamine. ATP + L-Glutamine + tRNA(Gln) <=> AMP + Diphosphate + Glutaminyl-tRNA (R03652, EC 6.1.1.18). Catalysed by glutaminyl-tRNA synthetase: glnS (DM82_929).
5,6-Dihydroxyindole <=> Indole-5,6-quinone. 2 5,6-Dihydroxyindole + Oxygen <=> 2 Indole-5,6-quinone + 2 H2O (R04884, EC 1.14.18.1). Catalysed by tyrosinase: melC2, melO.
Phylloquinone <=> Phylloquinol. Phylloquinone + NADH + H+ <=> Phylloquinol + NAD+ (R03816, EC 1.6.5.2). Catalysed by NAD(P)H dehydrogenase (quinone): DM82_2959, wrbA.
Glutaminyl-tRNA <=> L-Glutamyl-tRNA(Gln). Glutaminyl-tRNA + L-Glutamate + Orthophosphate + ADP <=> L-Glutamyl-tRNA(Gln) + L-Glutamine + ATP + H2O (R03905, EC 6.3.5.7). Catalysed by aspartyl-tRNA(Asn)/glutamyl-tRNA(Gln) amidotransferase subunit A: DM82_2161, gatA (DM82_3373); aspartyl-tRNA(Asn)/glutamyl-tRNA(Gln) amidotransferase subunit B: gatB (DM82_3374); aspartyl-tRNA(Asn)/glutamyl-tRNA(Gln) amidotransferase subunit C: gatC (DM82_3372).
2',3'-Cyclic CMP <=> 3'-CMP. 2',3'-Cyclic CMP + H2O <=> 3'-CMP (R03929, EC 3.1.4.16). Catalysed by 2',3'-cyclic-nucleotide 2'-phosphodiesterase / 3'-nucleotidase: cpdB.
3'-CMP <=> Cytidine. 3'-CMP + H2O <=> Cytidine + Orthophosphate (R02370, EC 3.1.3.6). Catalysed by 2',3'-cyclic-nucleotide 2'-phosphodiesterase / 3'-nucleotidase: cpdB; 5'/3'-nucleotidase: surE.
3-Hydroxyisovaleryl-CoA <=> 3-Methylcrotonyl-CoA. 3-Hydroxyisovaleryl-CoA <=> 3-Methylcrotonyl-CoA + H2O (R04137, EC 4.2.1.17). Catalysed by enoyl-CoA hydratase: DM82_2716; 3-hydroxyacyl-CoA dehydrogenase / enoyl-CoA hydratase / 3-hydroxybutyryl-CoA epimerase: DM82_3222.
2-Aminoethylphosphonate <=> Phosphonoacetaldehyde. 2-Aminoethylphosphonate + Pyruvate <=> Phosphonoacetaldehyde + L-Alanine (R04152, EC 2.6.1.37). Catalysed by 2-aminoethylphosphonate-pyruvate transaminase: DM82_2523, phnW (DM82_4418), DM82_4609.
Globoside <=> alpha-D-Galactosyl-(1->4)-beta-D-galactosyl-(1->4)-beta-D-glucosyl-(1<->1)-ceramide. alpha-D-Galactosyl-(1->4)-beta-D-galactosyl-(1->4)-beta-D-glucosyl-(1<->1)-ceramide + N-Acetyl-D-galactosamine <=> Globoside + H2O (R04184, EC 3.2.1.52). Catalysed by hexosaminidase: DM82_365, chb.
alpha-D-Galactosyl-(1->4)-beta-D-galactosyl-(1->4)-beta-D-glucosyl-(1<->1)-ceramide <=> Lactosylceramide. alpha-D-Galactosyl-(1->4)-beta-D-galactosyl-(1->4)-beta-D-glucosyl-(1<->1)-ceramide + H2O <=> D-Galactose + Lactosylceramide (R03618, EC 3.2.1.22). Catalysed by alpha-galactosidase: DM82_376.
(2S,3S)-3-Hydroxy-2-methylbutanoyl-CoA <=> 2-Methylacetoacetyl-CoA. (2S,3S)-3-Hydroxy-2-methylbutanoyl-CoA + NAD+ <=> 2-Methylacetoacetyl-CoA + NADH + H+ (R04203, EC 1.1.1.35). Catalysed by 3-hydroxyacyl-CoA dehydrogenase / enoyl-CoA hydratase / 3-hydroxybutyryl-CoA epimerase: DM82_3222.
(2S,3S)-3-Hydroxy-2-methylbutanoyl-CoA <=> 2-Methylbut-2-enoyl-CoA. (2S,3S)-3-Hydroxy-2-methylbutanoyl-CoA <=> 2-Methylbut-2-enoyl-CoA + H2O (R04204, EC 4.2.1.17). Catalysed by enoyl-CoA hydratase: DM82_2716; 3-hydroxyacyl-CoA dehydrogenase / enoyl-CoA hydratase / 3-hydroxybutyryl-CoA epimerase: DM82_3222.
2-Methylbut-2-enoyl-CoA <=> (S)-2-Methylbutanoyl-CoA. (S)-2-Methylbutanoyl-CoA + Acceptor <=> 2-Methylbut-2-enoyl-CoA + Reduced acceptor (R03172, EC 1.3.8.7). Catalysed by acyl-CoA dehydrogenase: DM82_1290, DM82_3697, DM82_40, DM82_6133, DM82_6347, DM82_647, DM82_901.
O-1-Alk-1-enyl-2-acyl-sn-glycero-3-phosphoethanolamine <=> 1-Alkenyl-2-acylglycerol. O-1-Alk-1-enyl-2-acyl-sn-glycero-3-phosphoethanolamine + H2O <=> 1-Alkenyl-2-acylglycerol + Ethanolamine phosphate (R07381, EC 3.1.4.3). Catalysed by phospholipase C: DM82_1069, DM82_2018, DM82_3532, DM82_3559, DM82_4882, DM82_5487.
N-Acetyl-D-galactosaminyl-(N-acetylneuraminyl)-D-galactosyl-D-glucosylceramide <=> GM3. N-Acetyl-D-galactosaminyl-(N-acetylneuraminyl)-D-galactosyl-D-glucosylceramide + H2O <=> GM3 + N-Acetyl-D-galactosamine (R04586, EC 3.2.1.52). Catalysed by hexosaminidase: DM82_365, chb.
3-(3-Hydroxyphenyl)propanoic acid <=> 3-(2,3-Dihydroxyphenyl)propanoate. 3-(3-Hydroxyphenyl)propanoic acid + Oxygen + NADH + H+ <=> 3-(2,3-Dihydroxyphenyl)propanoate + H2O + NAD+ (R06786, EC 1.14.13.127). Catalysed by 3-(3-hydroxy-phenyl)propionate hydroxylase: DM82_1354, DM82_2409.
Phenylpropanoate <=> cis-3-(Carboxy-ethyl)-3,5-cyclo-hexadiene-1,2-diol. Phenylpropanoate + Oxygen + NADH + H+ <=> cis-3-(Carboxy-ethyl)-3,5-cyclo-hexadiene-1,2-diol + NAD+ (R06782, EC 1.14.12.19). Catalysed by 3-phenylpropionate/trans-cinnamate dioxygenase ferredoxin reductase component: DM82_5079; 3-phenylpropionate/trans-cinnamate dioxygenase ferredoxin component: DM82_5067.
5-Hydroxyindoleacetaldehyde <=> 5-Hydroxyindoleacetate. 5-Hydroxyindoleacetaldehyde + NAD+ + H2O <=> 5-Hydroxyindoleacetate + H+ + NADH (R04903, EC 1.2.1.3). Catalysed by aldehyde dehydrogenase (NAD+): DM82_1437, DM82_450.
L-Selenocystathionine <=> Selenohomocysteine. L-Selenocystathionine + H2O <=> Selenohomocysteine + Ammonia + Pyruvate (R04941, EC 4.4.1.13). Catalysed by cysteine-S-conjugate beta-lyase: metC.
Selenohomocysteine <=> L-Selenomethionine. Selenohomocysteine + 5-Methyltetrahydropteroyltri-L-glutamate <=> L-Selenomethionine + Tetrahydropteroyltri-L-glutamate (R09365, EC 2.1.1.13, 2.1.1.14). Catalysed by 5-methyltetrahydrofolate--homocysteine methyltransferase: metH, DM82_3599; 5-methyltetrahydropteroyltriglutamate--homocysteine methyltransferase: metE.
L-Selenomethionine <=> Methaneselenol. L-Selenomethionine + H2O <=> Methaneselenol + Ammonia + 2-Oxobutanoate (R04770, EC 4.4.1.11). Catalysed by methionine-gamma-lyase: DM82_5086.
L-Selenomethionine <=> Selenomethionyl-tRNA(Met). ATP + L-Selenomethionine + tRNA(Met) <=> AMP + Diphosphate + Selenomethionyl-tRNA(Met) (R04773, EC 6.1.1.10). Catalysed by methionyl-tRNA synthetase: metG (DM82_430).
GA2 <=> Lactosylceramide. GA2 + H2O <=> Lactosylceramide + N-Acetyl-D-galactosamine (R03492, EC 3.2.1.52). Catalysed by hexosaminidase: DM82_365, chb.
2',3'-Cyclic GMP <=> Guanosine 3'-phosphate. 2',3'-Cyclic GMP + H2O <=> Guanosine 3'-phosphate (R05135, EC 3.1.4.16). Catalysed by 2',3'-cyclic-nucleotide 2'-phosphodiesterase / 3'-nucleotidase: cpdB.
Guanosine 3'-phosphate <=> Guanosine. Guanosine 3'-phosphate + H2O <=> Guanosine + Orthophosphate (R02148, EC 3.1.3.6). Catalysed by 2',3'-cyclic-nucleotide 2'-phosphodiesterase / 3'-nucleotidase: cpdB; 5'/3'-nucleotidase: surE.
trans-3-Chloroacrylic acid <=> trans-3-Chloroallyl aldehyde. trans-3-Chloroallyl aldehyde + H2O <=> trans-3-Chloroacrylic acid + 2 H+ (R05237, EC 1.2.1.3). Catalysed by aldehyde dehydrogenase (NAD+): DM82_1437, DM82_450.
trans-3-Chloroallyl aldehyde <=> trans-3-Chloro-2-propene-1-ol. trans-3-Chloro-2-propene-1-ol + NAD+ <=> trans-3-Chloroallyl aldehyde + NADH + H+ (R05233, EC 1.1.1.1). Catalysed by S-(hydroxymethyl)glutathione dehydrogenase / alcohol dehydrogenase: DM82_212; alcohol dehydrogenase, propanol-preferring: DM82_6209, DM82_6236.
cis-3-Chloroacrylic acid <=> cis-3-Chloroallyl aldehyde. cis-3-Chloroallyl aldehyde + H2O <=> cis-3-Chloroacrylic acid + 2 H+ (R05238, EC 1.2.1.3). Catalysed by aldehyde dehydrogenase (NAD+): DM82_1437, DM82_450.
cis-3-Chloroallyl aldehyde <=> cis-3-Chloro-2-propene-1-ol. cis-3-Chloro-2-propene-1-ol + NAD+ <=> cis-3-Chloroallyl aldehyde + NADH + H+ (R05234, EC 1.1.1.1). Catalysed by S-(hydroxymethyl)glutathione dehydrogenase / alcohol dehydrogenase: DM82_212; alcohol dehydrogenase, propanol-preferring: DM82_6209, DM82_6236.
Chloroacetic acid <=> Chloroacetaldehyde. Chloroacetaldehyde + NAD+ + H2O <=> Chloroacetic acid + NADH + H+ (R05286, EC 1.2.1.3). Catalysed by aldehyde dehydrogenase (NAD+): DM82_1437, DM82_450.
Chloroacetic acid <=> Glycolate. Chloroacetic acid + H2O <=> Glycolate + Hydrochloric acid (R05287, EC 3.8.1.2, 3.8.1.3). Catalysed by 2-haloacid dehalogenase: dehII (DM82_1775), DM82_2746, dehII (DM82_6158); haloacetate dehalogenase: DM82_3549, DM82_4892.
cis-2-Chloro-4-carboxymethylenebut-2-en-1,4-olide <=> 2-Chloromaleylacetate. cis-2-Chloro-4-carboxymethylenebut-2-en-1,4-olide + H2O <=> 2-Chloromaleylacetate (R05511, EC 3.1.1.45). Catalysed by carboxymethylenebutenolidase: DM82_2988, DM82_6042.
Biuret <=> Urea-1-carboxylate. Biuret + H2O <=> Urea-1-carboxylate + Ammonia (R05563, EC 3.5.1.84). Catalysed by biuret amidohydrolase: DM82_6199.
D-Arabitol <=> D-Xylulose. D-Arabitol + NAD+ <=> D-Xylulose + NADH + H+ (R05604, EC 1.1.1.11). Catalysed by D-arabinitol 4-dehydrogenase: DM82_229.
D-Galactarate <=> 5-Dehydro-4-deoxy-D-glucarate. D-Galactarate <=> 5-Dehydro-4-deoxy-D-glucarate + H2O (R05608, EC 4.2.1.42). Catalysed by galactarate dehydratase: garD (DM82_3414).
Cobalt-precorrin 3 <=> Cobalt-precorrin 4. Cobalt-precorrin 3 + S-Adenosyl-L-methionine <=> Cobalt-precorrin 4 + S-Adenosyl-L-homocysteine (R05809, EC 2.1.1.131). Catalysed by cobalt-precorrin 5A hydrolase / cobalt-factor III methyltransferase / precorrin-3B C17-methyltransferase: cobJ.
L-Allothreonine <=> Glycine. L-Allothreonine <=> Glycine + Acetaldehyde (R06171, EC 4.1.2.48). Catalysed by threonine aldolase: ltaE, ltaA.
(R,R)-Tartaric acid <=> 2-Hydroxy-3-oxosuccinate. (R,R)-Tartaric acid + NAD+ <=> 2-Hydroxy-3-oxosuccinate + NADH + H+ (R06180, EC 1.1.1.93). Catalysed by tartrate dehydrogenase/decarboxylase / D-malate dehydrogenase: DM82_3949.
2-Fluorobenzoate <=> 2-Fluorocyclohexadiene-cis,cis-1,2-diol-1-carboxylate. 2-Fluorobenzoate + NADH + H+ + Oxygen <=> 2-Fluorocyclohexadiene-cis,cis-1,2-diol-1-carboxylate + NAD+ (R08100, EC 1.14.12.10). Catalysed by benzoate/toluate 1,2-dioxygenase subunit alpha: benA; benzoate/toluate 1,2-dioxygenase subunit beta: benB; benzoate/toluate 1,2-dioxygenase reductase component: benC.
3-Fluorobenzoate <=> 5-Fluorocyclohexadiene-cis,cis-1,2-diol-1-carboxylate. 3-Fluorobenzoate + NADH + H+ + Oxygen <=> 5-Fluorocyclohexadiene-cis,cis-1,2-diol-1-carboxylate + NAD+ (R08109, EC 1.14.12.10). Catalysed by benzoate/toluate 1,2-dioxygenase subunit alpha: benA; benzoate/toluate 1,2-dioxygenase subunit beta: benB; benzoate/toluate 1,2-dioxygenase reductase component: benC.
5-Fluorocyclohexadiene-cis,cis-1,2-diol-1-carboxylate <=> 4-Fluorocatechol. 5-Fluorocyclohexadiene-cis,cis-1,2-diol-1-carboxylate + NAD+ <=> 4-Fluorocatechol + NADH + CO2 + H+ (R08112, EC 1.3.1.25). Catalysed by dihydroxycyclohexadiene carboxylate dehydrogenase: DM82_6196.
4-Fluorocatechol <=> 3-Fluoro-cis,cis-muconate. 4-Fluorocatechol + Oxygen <=> 3-Fluoro-cis,cis-muconate (R08115, EC 1.13.11.1). Catalysed by catechol 1,2-dioxygenase: catA.
3-Fluoro-cis,cis-muconate <=> 4-Fluoromuconolactone (R08116, EC 5.5.1.1). Catalysed by muconate cycloisomerase: DM82_6180.
4-Fluoromuconolactone <=> 2-Maleylacetate. 4-Fluoromuconolactone + H2O <=> 2-Maleylacetate + Hydrofluoric acid (R08121, EC 3.1.1.45). Catalysed by carboxymethylenebutenolidase: DM82_2988, DM82_6042.
4-Fluorobenzoate <=> 4-Fluorocyclohexadiene-cis,cis-1,2-diol-1-carboxylate. 4-Fluorobenzoate + NADH + H+ + Oxygen <=> 4-Fluorocyclohexadiene-cis,cis-1,2-diol-1-carboxylate + NAD+ (R08110, EC 1.14.12.10). Catalysed by benzoate/toluate 1,2-dioxygenase subunit alpha: benA; benzoate/toluate 1,2-dioxygenase subunit beta: benB; benzoate/toluate 1,2-dioxygenase reductase component: benC.
4-Fluorocyclohexadiene-cis,cis-1,2-diol-1-carboxylate <=> 4-Fluorocatechol. 4-Fluorocyclohexadiene-cis,cis-1,2-diol-1-carboxylate + NAD+ <=> 4-Fluorocatechol + NADH + CO2 + H+ (R08113, EC 1.3.1.25). Catalysed by dihydroxycyclohexadiene carboxylate dehydrogenase: DM82_6196.
FADH2 <=> FAD. FADH2 + NAD+ <=> FAD + NADH + H+ (R09748, EC 1.5.1.36). Catalysed by flavin reductase (NADH): hpaC.
Reduced riboflavin <=> Riboflavin. Reduced riboflavin + NAD+ <=> Riboflavin + NADH + H+ (R09750, EC 1.5.1.36). Catalysed by flavin reductase (NADH): hpaC.
1D-chiro-Inositol <=> 1-Keto-D-chiro-inositol. 1D-chiro-Inositol + NAD+ <=> 1-Keto-D-chiro-inositol + NADH + H+ (R09951, EC 1.1.1.369). Catalysed by myo-inositol 2-dehydrogenase / D-chiro-inositol 1-dehydrogenase: DM82_953, DM82_954.
scyllo-Inositol <=> 2,4,6/3,5-Pentahydroxycyclohexanone. scyllo-Inositol + NADP+ <=> 2,4,6/3,5-Pentahydroxycyclohexanone + NADPH + H+ (R09954, EC 1.1.1.-). Catalysed by scyllo-inositol 2-dehydrogenase (NADP+): DM82_1078.
Linamarin <=> Acetone cyanohydrin. Linamarin + H2O <=> Acetone cyanohydrin + beta-D-Glucose (R10040, EC 3.2.1.21). Catalysed by beta-glucosidase: DM82_5870.
2-Dehydro-3-deoxy-L-fuconate <=> 2,4-Diketo-3-deoxy-L-fuconate. 2-Dehydro-3-deoxy-L-fuconate + NAD+ <=> 2,4-Diketo-3-deoxy-L-fuconate + NADH + H+ (R10690, EC 1.1.1.434). Catalysed by 2-dehydro-3-deoxy-L-fuconate 4-dehydrogenase: DM82_4913.
Propan-2-ol <=> Acetone. Propan-2-ol + NAD+ <=> Acetone + NADH + H+ (R10703, EC 1.1.1.-). Catalysed by alcohol dehydrogenase: DM82_5010.
2-Aminoethylphosphonate <=> (2-Amino-1-hydroxyethyl)phosphonate. 2-Aminoethylphosphonate + 2-Oxoglutarate + Oxygen <=> (2-Amino-1-hydroxyethyl)phosphonate + Succinate + CO2 (R10724, EC 1.14.11.46). Catalysed by 2-aminoethylphosphonate dioxygenase: DM82_2522.
L-Allothreonine <=> L-2-Amino-3-oxobutanoic acid. L-Allothreonine + NADP+ <=> L-2-Amino-3-oxobutanoic acid + NADPH + H+ (R10851, EC 1.1.1.381). Catalysed by 3-hydroxy acid dehydrogenase / malonic semialdehyde reductase: DM82_2427.
(S)-2-Aminobutanoate <=> 2-Oxobutanoate. (S)-2-Aminobutanoate + 2-Oxoglutarate <=> 2-Oxobutanoate + L-Glutamate (R10991, EC 2.6.1.42). Catalysed by branched-chain amino acid aminotransferase: ilvE.
(S)-2-Aminobutanoate <=> gamma-L-Glutamyl-L-2-aminobutyrate. ATP + L-Glutamate + (S)-2-Aminobutanoate <=> ADP + Orthophosphate + gamma-L-Glutamyl-L-2-aminobutyrate (R10993, EC 6.3.2.2). Catalysed by glutamate---cysteine ligase: gshA.
gamma-L-Glutamyl-L-2-aminobutyrate <=> Ophthalmate. ATP + gamma-L-Glutamyl-L-2-aminobutyrate + Glycine <=> ADP + Orthophosphate + Ophthalmate (R10994, EC 6.3.2.3). Catalysed by glutathione synthase: gshB.
H. pylori KDO2-lipid IVA <=> Stearoyl-KDO2-lipid IVA. Octadecanoyl-[acyl-carrier protein] + H. pylori KDO2-lipid IVA <=> Stearoyl-KDO2-lipid IVA + Acyl-carrier protein (R12193, EC 2.3.1.-). Catalysed by Kdo2-lipid IVA lauroyltransferase/acyltransferase: DM82_3397.
Acyl-[acyl-carrier protein] <=> Acyl phosphate. Acyl-[acyl-carrier protein] + Orthophosphate <=> Acyl phosphate + Acyl-carrier protein (R12240, EC 2.3.1.274). Catalysed by phosphate acyltransferase: plsX (DM82_2063).
Daidzin <=> Daidzein. Daidzin + H2O <=> Daidzein + beta-D-Glucose (R13051, EC 3.2.1.21). Catalysed by beta-glucosidase: DM82_5870.
beta-L-Fucopyranose <=> L-Fucono-1,5-lactone. beta-L-Fucopyranose + NADP+ <=> L-Fucono-1,5-lactone + NADPH + H+ (R13105, EC 1.1.1.435). Catalysed by L-fucose dehydrogenase: DM82_4915.
Acyl-[acyl-carrier protein] + Malonyl-[acyl-carrier protein] <=> 3-Oxoacyl-[acyl-carrier protein] + CO2 + Acyl-carrier protein (R02768, EC 2.3.1.179). Catalysed by 3-oxoacyl-[acyl-carrier-protein] synthase II: fabF, DM82_2183.

[Other genes on the map]
petA (DM82_2822): ubiquinol-cytochrome c reductase, iron-sulfur subunit [K00411; EC 7.1.1.8]
DM82_2821: hypothetical protein [K00412]
DM82_2820: cytochrome C1 family protein [K00413]
DM82_1392: cyd operon protein YbgT [K00424; EC 7.1.1.7]
DM82_3716: cyd operon protein YbgT [K00424; EC 7.1.1.7]
DM82_302: fatty acid desaturase family protein [K00507; EC 1.14.19.1]
DM82_5673: fatty acid desaturase family protein [K00507; EC 1.14.19.1]
DM82_6356: fatty acid desaturase family protein [K00507; EC 1.14.19.1]
DM82_6359: fatty acid desaturase family protein [K00507; EC 1.14.19.1]
DM82_5259: HAD ATPase, P-type, IC family protein [K01535; EC 7.1.2.1]
atpB (DM82_3127): ATP synthase F0, A subunit [K02108]
DM82_6241: ATP synthase A chain family protein [K02108]
atpF (DM82_3125): ATP synthase F0, B subunit [K02109]
DM82_6239: ATP synthase delta (OSCP) subunit [K02109]
atpE (DM82_3126): ATP synthase F0, C subunit [K02110]
atpE (DM82_6240): ATP synthase F0, C subunit [K02110]
atpA (DM82_3123): ATP synthase F1, alpha subunit [K02111; EC 7.1.2.2, 7.2.2.1]
atpA (DM82_6238): ATP synthase F1, alpha subunit [K02111; EC 7.1.2.2, 7.2.2.1]
atpD (DM82_3121): ATP synthase F1, beta subunit [K02112; EC 7.1.2.2, 7.2.2.1]
atpD (DM82_6245): ATP synthase F1, beta subunit [K02112; EC 7.1.2.2, 7.2.2.1]
atpH (DM82_3124): ATP synthase F1, delta subunit [K02113]
atpC (DM82_3120): ATP synthase F1, epsilon subunit [K02114]
DM82_6244: ATP synthase, Delta/Epsilon chain, beta-sandwich domain protein [K02114]
atpG (DM82_3122): ATP synthase F1, gamma subunit [K02115]
DM82_6237: ATP synthase family protein [K02115]
DM82_3670: cytochrome c oxidase assembly CtaG/Cox11 family protein [K02258]
ctaD (DM82_3669): cytochrome c oxidase, subunit I [K02274; EC 7.1.1.9]
DM82_678: cytochrome C and Quinol oxidase polypeptide I family protein [K02274; EC 7.1.1.9]
DM82_1563: cytochrome C oxidase subunit II, periplasmic domain protein [K02275; EC 7.1.1.9]
coxB (DM82_3668): cytochrome c oxidase, subunit II [K02275; EC 7.1.1.9]
DM82_677: cytochrome C oxidase subunit II, periplasmic domain protein [K02275; EC 7.1.1.9]
DM82_3672: cytochrome c oxidase subunit III family protein [K02276; EC 7.1.1.9]
cyoC (DM82_1994): cytochrome o ubiquinol oxidase, subunit III [K02299]
cyoC (DM82_6184): cytochrome o ubiquinol oxidase, subunit III [K02299]
cyoD (DM82_1995): cytochrome o ubiquinol oxidase subunit IV [K02300]
cyoD (DM82_6183): cytochrome o ubiquinol oxidase subunit IV [K02300]
rfaC (DM82_2214): lipopolysaccharide heptosyltransferase I [K02841; EC 2.4.99.23]
rfaC (DM82_2327): lipopolysaccharide heptosyltransferase I [K02841; EC 2.4.99.23]
rfaF (DM82_184): lipopolysaccharide heptosyltransferase II [K02843; EC 2.4.99.24]
DM82_4504: glycosyltransferase 9 family protein [K02843; EC 2.4.99.24]
rfaQ (DM82_548): putative lipopolysaccharide heptosyltransferase III [K02849; EC 2.4.99.25]
DM82_5794: nitrate reductase delta subunit [K03533]
DM82_2699: penicillin binding transpeptidase domain protein [K03587; EC 3.4.16.4]
DM82_5348: penicillin binding transpeptidase domain protein [K03587; EC 3.4.16.4]
DM82_5410: penicillin binding transpeptidase domain protein [K03587; EC 3.4.16.4]
mtgA (DM82_2638): monofunctional biosynthetic peptidoglycan transglycosylase [K03814; EC 2.4.99.28]
DM82_1195: FAD dependent oxidoreductase family protein [K03885; EC 1.6.5.9]
DM82_6044: FAD dependent oxidoreductase family protein [K03885; EC 1.6.5.9]
DM82_1655: penicillin-binding , 1A family protein [K05366; EC 2.4.99.28, 3.4.16.4]
DM82_2875: penicillin-binding , 1A family protein [K05366; EC 2.4.99.28, 3.4.16.4]
DM82_4031: penicillin binding transpeptidase domain protein [K05366; EC 2.4.99.28, 3.4.16.4]
DM82_4243: penicillin-binding , 1A family protein [K05366; EC 2.4.99.28, 3.4.16.4]
mrcA (DM82_5411): mrcA, penicillin-binding 1 (Peptidoglycan synthetase) transmembrane protein [K05366; EC 2.4.99.28, 3.4.16.4]
pbpC (DM82_4994): penicillin-binding protein 1C [K05367; EC 2.4.99.28]
mrdA (DM82_3368): penicillin-binding protein 2 [K05515; EC 3.4.16.4]
DM82_3624: D-alanyl-D-alanine carboxypeptidase family protein [K07258; EC 3.4.16.4]
DM82_5409: D-alanyl-D-alanine carboxypeptidase family protein [K07258; EC 3.4.16.4]
dacB (DM82_198): D-alanyl-D-alanine carboxypeptidase/D-alanyl-D-alanine-endopeptidase [K07259; EC 3.4.16.4, 3.4.21.-]
DM82_2973: cytochrome c family protein [K08738]
DM82_401: cytochrome c-551 domain protein [K08738]
DM82_6211: cytochrome c family protein [K08738]
DM82_1273: FAD-NAD(P)-binding family protein [K10531; EC 1.14.13.195, 1.14.13.196]
DM82_4588: metallo-beta-lactamase superfamily protein [K20257; EC 3.1.2.32]
DM82_3533: phosphoesterase family protein [K21302; EC 3.1.3.64]
DM82_1974: SCP-2 sterol transfer family protein [K24843]

[Modules complete in this genome]
Valine/isoleucine biosynthesis, pyruvate => valine / 2-oxobutanoate => isoleucine (M00019)
Serine biosynthesis, glycerate-3P => serine (M00020)
Cysteine biosynthesis, serine => cysteine (M00021)
Shikimate pathway, phosphoenolpyruvate + erythrose-4P => chorismate (M00022)
Tryptophan biosynthesis, chorismate => tryptophan (M00023)
Phenylalanine biosynthesis, chorismate => phenylpyruvate => phenylalanine (M00024)
Tetrahydrofolate biosynthesis, GTP => THF (M00126)
Histidine biosynthesis, PRPP => histidine (M00026)
Ornithine biosynthesis, glutamate => ornithine (M00028)
De novo purine biosynthesis, PRPP + glutamine => IMP (M00048)
Adenine ribonucleotide biosynthesis, IMP => ADP,ATP (M00049)
Guanine ribonucleotide biosynthesis, IMP => GDP,GTP (M00050)
Pyrimidine ribonucleotide biosynthesis, UMP => UDP/UTP,CDP/CTP (M00052)
Deoxyribonucleotide biosynthesis, ADP/GDP/CDP/UDP => dATP/dGTP/dCTP/dUTP (M00053)
Leucine degradation, leucine => acetoacetate + acetyl-CoA (M00036)
beta-Oxidation, acyl-CoA synthesis (M00086)
CMP-KDO biosynthesis, ribulose-5P => CMP-KDO (M00063)
ADP-LDmanHep biosynthesis, sedoheptulose-7P => ADP-LDmanHep (M00064)
Cytochrome bd ubiquinol oxidase (M00153)
Tyrosine degradation, tyrosine => homogentisate (M00044)
Histidine degradation, histidine => N-formiminoglutamate => glutamate (M00045)
NADH:quinone oxidoreductase, prokaryotes (M00144)
Succinate dehydrogenase, prokaryotes (M00149)
Citrate cycle, first carbon oxidation, oxaloacetate => 2-oxoglutarate (M00010)
Citrate cycle, second carbon oxidation, 2-oxoglutarate => oxaloacetate (M00011)
Glyoxylate cycle (M00012)
Glycolysis, core module involving three-carbon compounds (M00002)
Gluconeogenesis, oxaloacetate => fructose-6P (M00003)
Pentose phosphate pathway (Pentose phosphate cycle) (M00004)
PRPP biosynthesis, ribose-5P => PRPP (M00005)
Pentose phosphate pathway, oxidative phase, glucose-6P => ribulose-5P (M00006)
Glycolysis (Embden-Meyerhof pathway), glucose => pyruvate (M00001)
NAD biosynthesis, aspartate => quinolinate => NAD (M00115)
Ubiquinone biosynthesis, prokaryotes, chorismate (+ polyprenyl-PP) => ubiquinol (M00117)
Glutathione biosynthesis, glutamate => glutathione (M00118)
Pantothenate biosynthesis, valine/L-aspartate => pantothenate (M00119)
Pentose phosphate pathway, non-oxidative phase, fructose-6P => ribose-5P (M00007)
Entner-Doudoroff pathway, glucose-6P => glyceraldehyde-3P + pyruvate (M00008)
Citrate cycle (TCA cycle, Krebs cycle) (M00009)
Proline biosynthesis, glutamate => proline (M00015)
Lysine biosynthesis, succinyl-DAP pathway, aspartate => lysine (M00016)
Threonine biosynthesis, aspartate => homoserine => threonine (M00018)
Coenzyme A biosynthesis, pantothenate => CoA (M00120)
Heme biosynthesis, plants and bacteria, glutamate => heme (M00121)
Cobalamin biosynthesis, cobyrinate a,c-diamide => cobalamin (M00122)
Biotin biosynthesis, pimeloyl-ACP/CoA => biotin (M00123)
Acylglycerol degradation (M00098)
Assimilatory sulfate reduction, sulfate => H2S (M00176)
Homoprotocatechuate degradation, homoprotocatechuate => 2-oxohept-3-enedioate (M00533)
Cytochrome bc1 complex respiratory unit (M00151)
Cytochrome c oxidase, prokaryotes (M00155)
UDP-Glc biosynthesis, Glc => UDP-Glc (M00549)
Galactonate degradation, De Ley-Doudoroff pathway, galactonate => glycerate-3P (M00552)
Betaine biosynthesis, choline => betaine (M00555)
Glycine cleavage system (M00621)
Cytochrome o ubiquinol oxidase (M00417)
Assimilatory nitrate reduction, nitrate => ammonia (M00531)
Dissimilatory nitrate reduction, nitrate => ammonia (M00530)
Benzoate degradation, benzoate => catechol / methylbenzoate => methylcatechol (M00551)
Anthranilate degradation, anthranilate => catechol (M00637)
Catechol ortho-cleavage, catechol => 3-oxoadipate (M00568)
Isoleucine biosynthesis, threonine => 2-oxobutanoate => isoleucine (M00570)
F-type ATPase, prokaryotes and chloroplasts (M00157)
Phosphate acetyltransferase-acetate kinase pathway, acetyl-CoA => acetate (M00579)
Leucine biosynthesis, 2-oxoisovalerate => 2-oxoisocaproate (M00432)
Fatty acid biosynthesis, initiation (M00082)
Fatty acid biosynthesis, elongation (M00083)
CAM (Crassulacean acid metabolism), dark (M00168)
Pyruvate oxidation, pyruvate => acetyl-CoA (M00307)
beta-Oxidation (M00087)
Phosphatidylcholine (PC) biosynthesis, PE => PC (M00091)
Phosphatidylethanolamine (PE) biosynthesis, PA => PS => PE (M00093)
Arginine biosynthesis, ornithine => arginine (M00844)
Pyrrolnitrin biosynthesis, tryptophan => pyrrolnitrin (M00790)
dTDP-L-Rha biosynthesis, Glc-1P => dTDP-L-Rha (M00793)
Arginine succinyltransferase pathway, arginine => glutamate (M00879)
Lipoic acid biosynthesis, plants and bacteria, octanoyl-ACP => dihydrolipoyl-E2/H (M00881)
Molybdenum cofactor biosynthesis, GTP => molybdenum cofactor (M00880)
Pyrimidine deoxyribonucleotide biosynthesis, UDP => dTTP (M00938)
Betaine degradation, bacteria, betaine => pyruvate (M00975)
Hydroxyproline degradation, trans-4-hydroxy-L-proline => 2-oxoglutarate (M00948)
Proline degradation, proline => glutamate (M00970)
Guanine ribonucleotide degradation, GMP => Urate (M00959)
UDP-GlcNAc biosynthesis, prokaryotes, Fru-6P => UDP-GlcNAc (M00909)
Adenine ribonucleotide degradation, AMP => Urate (M00958)
Thiamine salvage pathway, HMP/HET => TMP (M00899)
Ubiquinone biosynthesis, O2-independent, prokaryotes, chorismate (+ polyprenyl-PP) => ubiquinol (M00989)
UDP-MurNAc biosynthesis, Fru-6P => UDP-MurNAc (M00995)
PreQ1 biosynthesis, GTP => 7-Aminomethyl-7-deazaguanine (M00988)
UDP-GlcA/GalA biosynthesis, UDP-Glc => UDP-GlcA => UDP-GalA (M00999)
GDP-D-Rha4N biosynthesis, Fru-6P => GDP-D-Rha4N (M01006)
UDP-MurNAc biosynthesis, anhMurNAc => UDP-MurNAc (M00996)
Methylcitrate cycle (M00982)
GDP-Man biosynthesis, Fru-6P => GDP-Man (M01000)
GDP-6-deoxy-Tal biosynthesis, GDP-Man => GDP-6-deoxy-Tal (M01019)
